Gut microbiome atlas model msp_0161: Carbon fixation in photosynthetic organisms
Organism: [Eubacterium] sp. CAG:248 (metagenomic species pangenome msp_0161)
3 reactions.
The model file names no subsystems; reactions are grouped by the subsystem or pathway that their identifiers have in BiGG, VMH, KEGG or MetaCyc, so a group may be only a fragment of its pathway.

- Phosphate + H+ + D-fructose-6-phosphate => H2O + Acetylphosphate + D-Erythrose4-phosphate in the cytosol. D-Fructose-6-phosphate D-erythrose-4-phosphate-lyase (EC 4.1.2.9, 4.1.2.22), no gene assigned.
- D-fructose-6-phosphate + Glyceraldehyde3-phosphate <=> D-Xylulose5-phosphate + D-Erythrose4-phosphate in the cytosol. D-Fructose 6-phosphate:D-glyceraldehyde-3-phosphate glycolaldehyde (EC 2.2.1.1), no gene assigned.
- Sedoheptulose 1,7-bisphosphate <=> Glycerone-phosphate + D-Erythrose4-phosphate in the cytosol. Sedoheptulose 1,7-bisphosphate D-glyceraldehyde-3-phosphate-lyase (EC 4.1.2.13), no gene assigned.